AGORA2 Bacillus cereus BDRD ST26: Steroid metabolism
Organism: Bacillus cereus BDRD ST26
4 reactions and 6 genes.

- 25(S)-trihydroxycoprostanoyl-CoA + NAD+ <=> 3a,7a-Dihydroxy-5b-24-oxocholestanoyl-CoA + H+ + NADH in the cytosol. 3alpha,7alpha,24-trihydroxy-5beta-cholestanoyl-CoA oxidoreductase (NAD), encoded by WP_000486345.1 or BCERE0013_RS23920.
- H2O + cholesterol ester <=> R total 2 position + cholesterol + H+ in the cytosol. cholesterol ester acylhydrolase, encoded by BCERE0013_RS11985.
- 11-deoxycorticosterone <=> 20-Hydroxy-3-oxopregn-4-en-21-al in the cytosol. 11-Deoxycorticosterone ketol-isomerase, encoded by BCERE0013_RS14620 or WP_000859474.1.
- Ergosterol + NADP+ <=> Ergosta-5,7,22,24,(28)-tetraen-3beta-ol + H+ + NADPH in the cytosol. ergosterol:NADP+ D24(241)-oxidoreductase, encoded by WP_000008038.1.